MetaCyc:salicylate biosynthesis I in an organism or community that the file does not name
Subsystem of Model Exported from COBRA Toolbox (emilpaulitz/PCM), a genome-scale metabolic model of an organism or community that the file does not name. It holds 4 reactions and 2 genes.

1. chorismate hydroxymutase (R01717_EXP_1)
   2 H+, proton + Chorismate => Isochorismate  (chloroplast)
   Genes: ATTsu_0_1G27480

2. chorismate hydroxymutase (reversible) (R01717_REV_EXP_1)
   Isochorismate => 2 H+, proton + Chorismate  (chloroplast)
   Genes: ATTsu_0_1G27480

3. chorismate hydroxymutase (R01717_EXP_2)
   2 H+, proton + Chorismate => Isochorismate  (chloroplast)
   Genes: ATTsu_0_1G67190

4. chorismate hydroxymutase (reversible) (R01717_REV_EXP_2)
   Isochorismate => 2 H+, proton + Chorismate  (chloroplast)
   Genes: ATTsu_0_1G67190